ATP-driven transport in an organism or community that the file does not name
Subsystem of LLm2 (Chrats-Melkonian/mi_cheese), a genome-scale metabolic model of an organism or community that the file does not name. It holds 5 reactions and 6 genes.
The model file names no subsystems; reactions are grouped by the subsystem or pathway that their identifiers have in BiGG, VMH, KEGG or MetaCyc, so a group may be only a fragment of its pathway.

1. L-arginine transport via ABC system (ARGabc), EC 3.6.3.21
   ATP [cytosol] + H2O [cytosol] + L-Arginine [extracellular space] -> ADP [cytosol] + L-Arginine [cytosol] + H+ [cytosol] + Phosphate [cytosol]
   Genes: CHCC6086_ID_2_332 or CHCC6086_ID_8_73

2. Glycine transport via ABC system (GLYabc)
   ATP [cytosol] + H2O [cytosol] + Glycine [extracellular space] -> ADP [cytosol] + Glycine [cytosol] + H+ [cytosol] + Phosphate [cytosol]
   Genes: CHCC6086_ID_15_83

3. L-lysine transport via ABC system (LYSabc), EC 3.6.3.21
   ATP [cytosol] + H2O [cytosol] + L-Lysine [extracellular space] -> ADP [cytosol] + H+ [cytosol] + L-Lysine [cytosol] + Phosphate [cytosol]
   Genes: CHCC6086_ID_2_332 or CHCC6086_ID_4_26

4. L-serine transport via ABC system (SERabc)
   ATP [cytosol] + H2O [cytosol] + L-Serine [extracellular space] -> ADP [cytosol] + H+ [cytosol] + Phosphate [cytosol] + L-Serine [cytosol]
   Genes: CHCC6086_ID_15_83

5. L-threonine transport via ABC system (THRabc)
   ATP [cytosol] + H2O [cytosol] + L-Threonine [extracellular space] -> ADP [cytosol] + H+ [cytosol] + Phosphate [cytosol] + L-Threonine [cytosol]
   Genes: CHCC6086_ID_11_349 and CHCC6086_ID_2_264

Genes: CHCC6086_ID_2_332, CHCC6086_ID_8_73, CHCC6086_ID_15_83, CHCC6086_ID_4_26, CHCC6086_ID_11_349, CHCC6086_ID_2_264